One subsystem of AGORA2 Blautia nov ERR1022338, a genome-scale metabolic model of Blautia nov ERR1022338, version 2.01: 3 reactions and 7 genes.

1. AMP,sulfite:(FAD) oxidoreductase, EC 1.8.99.2
   AMP + FAD + 2 H+ + Sulfite ⇌ 5-adenylyl sulfate(2-) + FADH2  (cytosol)
   Genes: ERR1022338.contigs.RAST.CDS.3496 and ERR1022338.contigs.RAST.CDS.3497

2. Sulfate adenyltransferase, EC 2.7.7.4
   ATP + GTP + H2O + sulfate → 5-adenylyl sulfate(2-) + GDP + phosphate + Diphosphate  (cytosol)
   Genes: ERR1022338.contigs.RAST.CDS.3498 and ERR1022338.contigs.RAST.CDS.3499

3. Thioredoxin reductase (EC 1.8.1.9)
   H+ + NADPH + Oxidized thioredoxin ⇌ NADP+ + Reduced thioredoxin  (cytosol)
   Genes: ERR1022338.contigs.RAST.CDS.2662 or ERR1022338.contigs.RAST.CDS.3419 or ERR1022338.contigs.RAST.CDS.3555

Genes: ERR1022338.contigs.RAST.CDS.3496, ERR1022338.contigs.RAST.CDS.3497, ERR1022338.contigs.RAST.CDS.3498, ERR1022338.contigs.RAST.CDS.3499, ERR1022338.contigs.RAST.CDS.2662, ERR1022338.contigs.RAST.CDS.3419, ERR1022338.contigs.RAST.CDS.3555

Subsystem: Sulfur metabolism